Drug metabolism - other enzymes in Rubeoparvulum massiliense
Subsystem of 1631346.7 (emmamglass/ProbioticsAndWomensHealth), a genome-scale metabolic model of Rubeoparvulum massiliense. It holds 8 reactions and 16 genes.
The model file names no subsystems; reactions are grouped by the subsystem or pathway that their identifiers have in BiGG, VMH, KEGG or MetaCyc, so a group may be only a fragment of its pathway.
Gene identifiers with a prefix, such as anx:ACH33_18170, appear to be sequence matches in KEGG and can belong to other species.

1. 6-Methylthiopurine 5'-Monophosphate Ribonucleotide:Diphosphate Phospho-D-Ribosyltransferase (rxn11766_c), EC 2.4.2.8
   6-Methylmercaptopurine + PRPP <=> 6-Methylthioinosine-5'-monophosphate + PPi + H+  (cytosol)
   Genes: anx:ACH33_18170 or bcoh:BC6307_07280

2. 6-Thioinosine 5'-Monophosphate:Diphosphate Phospho-D-Ribosyltransferase (rxn11765_c), EC 2.4.2.8
   Mercaptopurine + PRPP <=> 6-Thioinosine 5'-monophosphate + PPi + H+  (cytosol)
   Genes: anx:ACH33_18170 or bcoh:BC6307_07280

3. 6-thioinosine 5'-monophosphate:NAD+ oxidoreductase (rxn11768_c), EC 1.1.1.205
   6-Thioinosine 5'-monophosphate + H2O + NAD <=> 6-Thioxanthine 5'-monophosphate + NADH + H+  (cytosol)
   Genes: mez:Mtc_0568 or mvu:Metvu_1243 or bha:BH0020 or mif:Metin_1180 or metf:CFE53_00535 or chyo:CHH_0545 or atm:ANT_08520 or phy:AJ81_00465

4. 6-Thioxanthine 5'-Monophosphate:L-Glutamine Amido-Ligase (Amp-Forming) (rxn11772_c), EC 6.3.5.2
   H2O + ATP + L-Glutamine + 6-Thioxanthine 5'-monophosphate <=> 6-Thioguanosine monophosphate + PPi + AMP + L-Glutamate + 3 H+  (cytosol)
   Genes: anx:ACH33_16345 or lsz:JCM16776_0247

5. 6-Thioguanosine Monophosphate:Diphosphate Phospho-D-Ribosyltransferase (rxn11773_c), EC 2.4.2.8
   Thioguanine + PRPP <=> 6-Thioguanosine monophosphate + PPi + H+  (cytosol)
   Genes: anx:ACH33_18170 or bcoh:BC6307_07280

6. ATP:5-fluorouridine 5'-phosphotransferase (rxn11760_c), EC 2.7.1.48
   5-Fluorouridine + ATP <=> 5-Fluorouridine monophosphate + ADP + H+  (cytosol)
   Genes: agn:AFK25_10645

7. ATP:5-fluorodeoxyuridine 5'-phosphotransferase (rxn11761_c), EC 2.7.1.21
   Floxuridine + ATP <=> 5-Fluorodeoxyuridine monophosphate + ADP + H+  (cytosol)
   Genes: far:ABE41_019305

8. 5'-deoxy-5-fluorocytidine aminohydrolase (rxn11749_c), EC 3.5.4.5
   5'-Deoxy-5-fluorocytidine + H2O + H+ <=> Doxifluridine + NH3  (cytosol)
   Genes: dau:Daud_2046 or bko:CKF48_17665